One subsystem of filtered-Reactions.tbl (DriesClose/Validation-PaRMMoSaHN), a genome-scale metabolic model of an organism or community that the file does not name: 3 reactions and 1 gene.

- 2 S-Adenosyl-L-methionine + UroporphyrinogenIII <-> H+ + 2 S-Adenosyl-homocysteine + Precorrin 2 in the cytosol. S-Adenosyl-L-methionine:uroporphyrin-III C-methyltransferase (EC 2.1.1.107), encoded by KMAKEL_00620. KEGG R03194; MetaNetX MNXR105137.
- S-Adenosyl-L-methionine + UroporphyrinogenIII <-> H+ + S-Adenosyl-homocysteine + Precorrin 1 in the cytosol. S-adenosyl-L-methionine:uroporphyrinogen-III C-methyltransferase (EC 2.1.1.107), encoded by KMAKEL_00620. KEGG R07237; MetaNetX MNXR110922.
- S-Adenosyl-L-methionine + Precorrin 1 <-> S-Adenosyl-homocysteine + Precorrin 2 in the cytosol. S-adenosyl-L-methionine:precorrin-1 C-methyltransferase (EC 2.1.1.107), encoded by KMAKEL_00620. KEGG R07238; MetaNetX MNXR110923.

Subsystem: factor 430 biosynthesis